1120943.3 (emmamglass/ProbioticsAndWomensHealth): Limonene and pinene degradation
Organism: Actinomyces gerencseriae DSM 6844
5 reactions and 2 genes.
The model file names no subsystems; reactions are grouped by the subsystem or pathway that their identifiers have in BiGG, VMH, KEGG or MetaCyc, so a group may be only a fragment of its pathway.
Gene identifiers with a prefix, such as amyb:BKN51_26440, appear to be sequence matches in KEGG and can belong to other species.

- (+)-Limonene + NADPH + O2 + H+ → Limonene oxide + H2O + NADP in the cytosol. limonene,NADPH:oxygen oxidoreductase (EC 1.14.13.107), encoded by amyb:BKN51_26440.
- Limonene + NADH + O2 + H+ → (4S)-Limonene-1,2-epoxide + H2O + NAD in the cytosol. (S)-limonene,NADH:oxygen oxidoreductase (EC 1.14.13.107), encoded by amyb:BKN51_26440.
- NADH + O2 + H+ + (+)-Limonene → H2O + NAD + Limonene oxide in the cytosol. Limonene 1,2-Monooxygenase (EC 1.14.13.107), encoded by amyb:BKN51_26440.
- NADPH + O2 + H+ + Limonene → H2O + NADP + (4S)-Limonene-1,2-epoxide in the cytosol. (S)-limonene,NADPH:oxygen oxidoreductase (EC 1.14.13.107), encoded by amyb:BKN51_26440.
- (4S,7R)-4-Isopropenyl-7-methyl-2-oxo-oxepanone + H2O → (3S)-6-Hydroxy-3-isopropenyl-heptanoate + H+ in the cytosol. 4-isopropenyl-7-methyloxepan-2-one lactonohydrolase (EC 3.1.1.83), encoded by fsu:Fisuc_0025.